KBase model GCF_000019845.1: Glutathione metabolism
Organism: Beijerinckia indica subsp. indica ATCC 9039
6 reactions and 9 genes.
The model file names no subsystems; reactions are grouped by the subsystem or pathway that their identifiers have in BiGG, VMH, KEGG or MetaCyc, so a group may be only a fragment of its pathway.

1. gamma-L-Glutamyl-L-cysteine:glycine ligase (ADP-forming) (rxn00351_c0), EC 6.3.2.3
   ATP + Glycine + gamma-Glutamylcysteine -> ADP + Phosphate + GSH + H+  (cytosol)
   Genes: BIND_RS15825
   KEGG R00497

2. Glutathione:hydrogen-peroxide oxidoreductase (rxn00205_c0), EC 1.11.1.9
   H2O2 + 2 GSH -> 2 H2O + Oxidized glutathione  (cytosol)
   Genes: BIND_RS06675
   KEGG R00274

3. glutathione:NADP+ oxidoreductase (rxn00086_c0), EC 1.6.4.2, 1.8.1.7
   NADP + 2 GSH <-> NADPH + H+ + Oxidized glutathione  (cytosol)
   Genes: BIND_RS04485
   KEGG R00115

4. glutathione gamma-glutamylaminopeptidase (rxn00350_c0), EC 2.3.2.2, 3.4.19.13
   H2O + GSH <-> L-Glutamate + Cys-Gly  (cytosol)
   Genes: BIND_RS18470
   KEGG R00494

5. L-Glutamate:L-cysteine gamma-ligase (ADP-forming) (rxn00646_c0), EC 6.3.2.2
   ATP + L-Glutamate + L-Cysteine -> ADP + Phosphate + H+ + gamma-Glutamylcysteine  (cytosol)
   Genes: BIND_RS11380
   KEGG R00894

6. L-cysteinylglycine dipeptidase (rxn00650_c0), EC 3.4.11.1, 3.4.11.2, 3.4.11.23
   H2O + Cys-Gly <-> Glycine + L-Cysteine  (cytosol)
   Genes: BIND_RS14610 or BIND_RS03345 or BIND_RS04325 or BIND_RS15395
   KEGG R00899